Lactobacillus casei UW4 (Tjmoutinho/Lactobacillus): Reactions with no subsystem (part 2 of 2)
Organism: Lacticaseibacillus casei UW4
284 reactions and 211 genes.

145. ATP:nucleoside-phosphate phosphotransferase (rxn05814_c), EC 2.7.4.4
   ATP + Nucleoside phosphate ⇌ ADP + NDP  (cytosol)
   Genes: 1051661_._3_._peg_._1592

146. myristoyl-lipoteichoic acid synthesis (n=24), unlinked, D-alanine substituted (rxn10317_c)
   24 ATP + 24 D-Alanine + Myristoyllipoteichoic acid (n=24), linked, unsubstituted → 24 PPi + 24 AMP + 50 H+ + Myristoyllipoteichoic acid (n=24), linked, D-alanine substituted  (cytosol)
   Genes: 1051661_._3_._peg_._701

147. diacylglycerol kinase (n-C14:1) (rxn08296_c), EC 2.7.1.107
   ATP + 1,2-Diacyl-sn-glycerol ditetradec-7-enoyl ⇌ ADP + 1,2-ditetradec-7-enoyl-sn-glycerol 3-phosphate  (cytosol)
   Genes: 1051661_._3_._peg_._1474

148. CDP-diacylglycerol synthetase (n-C14:1) (rxn08308_c), EC 2.7.7.41
   CTP + 1,2-ditetradec-7-enoyl-sn-glycerol 3-phosphate ⇌ PPi + H+ + CDP-1,2-ditetradec-7-enoylglycerol  (cytosol)
   Genes: 1051661_._3_._peg_._1542

149. O3-acetyl-L-serine:thiosulfate 2-amino-2-carboxyethyltransferase (reducing, L-cysteine-forming) (rxn05733_c), EC 2.5.1.47, 2.5.1.49
   H2S2O3 + O-Acetyl-L-serine + trdrd → Acetate + H+ + Sulfite + L-Cysteine + trdox  (cytosol)
   Genes: 1051661_._3_._peg_._499

150. citrate oxaloacetate-lyase (forming acetate from the pro-S carboxymethyl group of citrate) (rxn00265_c), EC 4.1.3.6
   Citrate ⇌ Acetate + Oxaloacetate  (cytosol)
   Genes: 1051661_._3_._peg_._1828 or 1051661_._3_._peg_._1827 or 1051661_._3_._peg_._1829

151. rxn02687 (rxn02687_c), EC 1.1.1.379, 1.2.1.-
   NAD + (R)-Mandelate ⇌ NADH + H+ + Benzoylformate  (cytosol)
   Genes: 1051661_._3_._peg_._128

152. 4-methyl-pentanoyl-ACP:malonyl-[acyl-carrier-protein] C-acyltransferase (decarboxylating) (rxn05413_c), EC 2.3.1.0
   Malonyl-acyl-carrierprotein- + 4-methyl-pentanoyl-ACP → CO2 + ACP + 6-methyl-3-oxo-heptanoyl-ACP  (cytosol)
   Genes: 1051661_._3_._peg_._2039 and 1051661_._3_._peg_._2044

153. ATP:sedoheptulose 1-phosphotransferase (rxn02703_c), EC 2.7.1.3
   ATP + Volemulose ⇌ ADP + Sedoheptulose 1-phosphate  (cytosol)
   Genes: 1051661_._3_._peg_._1890

154. reduced-riboflavin:NAD+ oxidoreductase (rxn08521_c), EC 1.5.1.30, 1.5.1.41
   NADH + 2 H+ + Riboflavin ⇌ NAD + Reduced riboflavin  (cytosol)
   Genes: 1051661_._3_._peg_._1603

155. 2-Acetolactate carboxy-lyase (rxn02113_c), EC 4.1.1.5
   H+ + ALCTT → CO2 + ACTN  (cytosol)
   Genes: 1051661_._3_._peg_._1809

156. NAD kinase (dTTP) (rxn10060_c), EC 2.7.1.23
   NAD + TTP ⇌ NADP + H+ + dTDP  (cytosol)
   Genes: 1051661_._3_._peg_._798

157. methionyl aminopeptidase (rxn12638_c)
   H2O + gly-pro-L → Glycine + L-Proline  (cytosol)
   Genes: 1051661_._3_._peg_._1057 or 1051661_._3_._peg_._1608

158. lactate oxidation (rxn08792_c), EC 1.1.2.3
   L-Lactate + Ubiquinone-8 → Pyruvate + Ubiquinol-8  (cytosol)
   Genes: 1051661_._3_._peg_._1256 or 1051661_._3_._peg_._2445 or 1051661_._3_._peg_._2504 or 1051661_._3_._peg_._537

159. 2-Acetolactate pyruvate-lyase (carboxylating) (rxn02185_c), EC 2.2.1.6
   TPP + ALCTT ⇌ Pyruvate + 2-Hydroxyethyl-ThPP  (cytosol)
   Genes: 1051661_._3_._peg_._1810

160. 6-methyl-heptanoyl-ACP:malonyl-[acyl-carrier-protein] C-acyltransferase (decarboxylating) (rxn05417_c), EC 2.3.1.0
   Malonyl-acyl-carrierprotein- + 6-methyl-heptanoyl-ACP → CO2 + ACP + 8-methyl-3-oxo-nonanoyl-ACP  (cytosol)
   Genes: 1051661_._3_._peg_._2039 and 1051661_._3_._peg_._2044

161. Citramalyl-CoA hydro-lyase (rxn01804_c), EC 4.2.1.56
   Citramalyl-CoA ⇌ H2O + Itaconyl-CoA  (cytosol)
   Genes: 1051661_._3_._peg_._2569

162. isopentadecanoyl-Diacylglycerol kinase (rxn10256_c), EC 2.7.1.107
   ATP + 1,2-Diisopentadecanoyl-sn-glycerol ⇌ ADP + 1,2-diisopentadecanoyl-sn-glycerol 3-phosphate  (cytosol)
   Genes: 1051661_._3_._peg_._1474

163. isopentadecanoyl-phosphatidate cytidylyltransferase (rxn10223_c), EC 2.7.7.41
   CTP + 1,2-diisopentadecanoyl-sn-glycerol 3-phosphate ⇌ PPi + H+ + CDP-1,2-diisopentadecanoylglycerol  (cytosol)
   Genes: 1051661_._3_._peg_._1542

164. Biuret amidohydrolase (rxn03848_c), EC 3.5.1.84
   H2O + H+ + Biuret ⇌ CO2 + NH3 + Urea  (cytosol)
   Genes: 1051661_._3_._peg_._1249

165. D-ribose aldose-ketose-isomerase (rxn00798_c), EC 5.3.1.20
   D-Ribose ⇌ D-Ribulose  (cytosol)
   Genes: 1051661_._3_._peg_._105

166. diacylglycerol kinase (n-C18:1) (rxn08300_c), EC 2.7.1.107
   ATP + 1,2-Diacyl-sn-glycerol dioctadec-11-enoyl ⇌ ADP + 1,2-dioctadec-11-enoyl-sn-glycerol 3-phosphate  (cytosol)
   Genes: 1051661_._3_._peg_._1474

167. CDP-diacylglycerol synthetase (n-C18:1) (rxn08312_c), EC 2.7.7.41
   CTP + 1,2-dioctadec-11-enoyl-sn-glycerol 3-phosphate ⇌ PPi + H+ + CDP-1,2-dioctadec-11-enoylglycerol  (cytosol)
   Genes: 1051661_._3_._peg_._1542

168. diacylglycerol kinase (n-C16:0) (rxn08297_c), EC 2.7.1.107
   ATP + 1,2-Diacyl-sn-glycerol dihexadecanoyl ⇌ ADP + 1,2-dihexadecanoyl-sn-glycerol 3-phosphate  (cytosol)
   Genes: 1051661_._3_._peg_._1474

169. CDP-diacylglycerol synthetase (n-C16:0) (rxn08309_c), EC 2.7.7.41
   CTP + 1,2-dihexadecanoyl-sn-glycerol 3-phosphate ⇌ PPi + H+ + CDP-1,2-dihexadecanoylglycerol  (cytosol)
   Genes: 1051661_._3_._peg_._1542

170. isopentadecanoyl-lipoteichoic acid synthesis (n=24), unlinked, D-alanine substituted (rxn10322_c)
   24 ATP + 24 D-Alanine + Isopentadecanoyllipoteichoic acid (n=24), linked, unsubstituted → 24 PPi + 24 AMP + 48 H+ + Isopentadecanoyllipoteichoic acid (n=24), linked, D-alanine substituted  (cytosol)
   Genes: 1051661_._3_._peg_._701

171. Undecaprenyl-diphospho-N-acetylmuramoyl-(N-acetylglucosamine)- (rxn03406_c), EC 6.3.1.2
   ATP + NH3 + Undecaprenyl-diphospho-N-acetylmuramoyl-(N-acetylglucosamine)-L-alanyl-D-glutamyl-L-lysyl-D-alanyl-D-alanine → ADP + Phosphate + H+ + Undecaprenyl-diphospho-N-acetylmuramoyl-(N-acetylglucosamine)-L-alanyl-D-glutaminyl-L-lysyl-D-alanyl-D-alanine  (cytosol)
   Genes: 1051661_._3_._peg_._1616

172. guanylate kinase (GMP:dATP) (rxn09562_c)
   H+ + dATP + GMP ⇌ GDP + dADP  (cytosol)
   Genes: 1051661_._3_._peg_._1592

173. rxn03282 (rxn03282_c), EC 1.1.1.1
   NAD + 5beta-Cholestane-3alpha,7alpha,26-triol ⇌ NADH + H+ + 3alpha,7alpha-Dihydroxy-5beta-cholestan-26-al  (cytosol)
   Genes: 1051661_._3_._peg_._2146 or 1051661_._3_._peg_._678

174. Isomaltose 6-alpha-D-glucanohydrolase (rxn01259_c), EC 3.2.1.10
   H2O + Brachiose → 2 D-Glucose  (cytosol)
   Genes: 1051661_._3_._peg_._2593 or 1051661_._3_._peg_._895

175. RNA transcription (rxn13784_c)
   → RNA transcription  (cytosol)
   Genes: 1051661_._3_._peg_._1450 and 1051661_._3_._peg_._1537 and 1051661_._3_._peg_._1570 and 1051661_._3_._peg_._2386 and 1051661_._3_._peg_._2421 and 1051661_._3_._peg_._2422 and 1051661_._3_._peg_._2674 and 1051661_._3_._peg_._2675 and 1051661_._3_._peg_._33

176. N-Methylhexanamide amidohydrolase (rxn02584_c), EC 3.5.1.39
   H2O + N-Methylhexanamide ⇌ Methanamine + Hexanoate  (cytosol)
   Genes: 1051661_._3_._peg_._832

177. ATP:[protein]-L-tyrosine O-phosphotransferase (receptor-type) (rxn06181_c), EC 2.7.10.1, 2.7.10.2, 2.7.12.1
   ATP + Protein tyrosine ⇌ ADP + Protein tyrosine phosphate  (cytosol)
   Genes: 1051661_._3_._peg_._1361

178. alpha-D-Hexose 1-phosphate 1,6-phosphomutase (rxn02379_c), EC 5.4.2.2
   alpha-D-Hexose 1-phosphate ⇌ alpha-D-Hexose 6-phosphate  (cytosol)
   Genes: 1051661_._3_._peg_._900

179. Acetyl-CoA:maltose O-acetyltransferase (rxn01133_c), EC 2.3.1.79
   Acetyl-CoA + Maltose → CoA + Acetyl-maltose  (cytosol)
   Genes: 1051661_._3_._peg_._2329 or 1051661_._3_._peg_._2330

180. isotetradecanoyl-lipoteichoic acid synthesis (n=24), unlinked, D-alanine substituted (rxn10321_c)
   24 ATP + 24 D-Alanine + Isotetradecanoyllipoteichoic acid (n=24), linked, unsubstituted → 24 PPi + 24 AMP + 48 H+ + Isotetradecanoyllipoteichoic acid (n=24), linked, D-alanine substituted  (cytosol)
   Genes: 1051661_._3_._peg_._701

181. aminopeptidase (rxn12643_c), EC 3.4.13.18
   H2O + Ala-Leu → L-Alanine + L-Leucine  (cytosol)
   Genes: 1051661_._3_._peg_._1057 or 1051661_._3_._peg_._1608

182. Secondary_alcohol:NAD+ oxidoreductase (rxn05872_c), EC 1.1.1.1
   NAD + Secondary alcohol ⇌ NADH + H+ + Ketone  (cytosol)
   Genes: 1051661_._3_._peg_._2146 or 1051661_._3_._peg_._678

183. myristoyl-lipoteichoic acid synthesis (n=24), linked, glucose substituted (rxn10299_c), EC 2.4.1.52
   24 UDP-glucose + Myristoyllipoteichoic acid (n=24), linked, unsubstituted ⇌ 24 UDP + Myristoyllipoteichoic acid (n=24), linked, glucose substituted  (cytosol)
   Genes: 1051661_._3_._peg_._787 or 1051661_._3_._peg_._788

184. Protein biosynthesis (rxn13782_c)
   → Protein biosynthesis  (cytosol)
   Genes: (1051661_._3_._peg_._1805 or 1051661_._3_._peg_._2765) and (1051661_._3_._peg_._2351 or 1051661_._3_._peg_._820) and (1051661_._3_._peg_._2499 or 1051661_._3_._peg_._2500) and (1051661_._3_._peg_._686 or 1051661_._3_._peg_._687) and 1051661_._3_._peg_._1008 and 1051661_._3_._peg_._1009 and 1051661_._3_._peg_._1010 and 1051661_._3_._peg_._1186 and 1051661_._3_._peg_._1193 and 1051661_._3_._peg_._1225 and 1051661_._3_._peg_._1270 and 1051661_._3_._peg_._1271 and 1051661_._3_._peg_._1296 and 1051661_._3_._peg_._142 and 1051661_._3_._peg_._1431 and 1051661_._3_._peg_._1452 and 1051661_._3_._peg_._1453 and 1051661_._3_._peg_._1482 and 1051661_._3_._peg_._1483 and 1051661_._3_._peg_._1548 and 1051661_._3_._peg_._1560 and 1051661_._3_._peg_._1564 and 1051661_._3_._peg_._1581 and 1051661_._3_._peg_._1588 and 1051661_._3_._peg_._1609 and 1051661_._3_._peg_._1611 and 1051661_._3_._peg_._1637 and 1051661_._3_._peg_._1638 and 1051661_._3_._peg_._1663 and 1051661_._3_._peg_._1664 and 1051661_._3_._peg_._1669 and 1051661_._3_._peg_._1698 and 1051661_._3_._peg_._1751 and 1051661_._3_._peg_._1817 and 1051661_._3_._peg_._1939 and 1051661_._3_._peg_._2199 and 1051661_._3_._peg_._2206 and 1051661_._3_._peg_._2235 and 1051661_._3_._peg_._2239 and 1051661_._3_._peg_._2372 and 1051661_._3_._peg_._2373 and 1051661_._3_._peg_._2385 and 1051661_._3_._peg_._2387 and 1051661_._3_._peg_._2388 and 1051661_._3_._peg_._2392 and 1051661_._3_._peg_._2393 and 1051661_._3_._peg_._2394 and 1051661_._3_._peg_._2395 and 1051661_._3_._peg_._2396 and 1051661_._3_._peg_._2397 and 1051661_._3_._peg_._2398 and 1051661_._3_._peg_._2399 and 1051661_._3_._peg_._2400 and 1051661_._3_._peg_._2401 and 1051661_._3_._peg_._2402 and 1051661_._3_._peg_._2403 and 1051661_._3_._peg_._2404 and 1051661_._3_._peg_._2405 and 1051661_._3_._peg_._2406 and 1051661_._3_._peg_._2407 and 1051661_._3_._peg_._2408 and 1051661_._3_._peg_._2409 and 1051661_._3_._peg_._2410 and 1051661_._3_._peg_._2411 and 1051661_._3_._peg_._2416 and 1051661_._3_._peg_._2417 and 1051661_._3_._peg_._2427 and 1051661_._3_._peg_._2437 and 1051661_._3_._peg_._2522 and 1051661_._3_._peg_._34 and 1051661_._3_._peg_._46 and 1051661_._3_._peg_._48 and 1051661_._3_._peg_._780

185. D-Mannitol-1-phosphate:NAD+ 5-oxidoreductase (rxn00546_c), EC 1.1.1.17
   NAD + D-mannitol-1-phosphate ⇌ NADH + H+ + D-fructose-6-phosphate  (cytosol)
   Genes: 1051661_._3_._peg_._2750 or 1051661_._3_._peg_._2750

186. ITP:D-fructose-6-phosphate 1-phosphotransferase (rxn00557_c), EC 2.7.1.11
   ITP + D-fructose-6-phosphate ⇌ H+ + IDP + D-fructose-1,6-bisphosphate  (cytosol)
   Genes: 1051661_._3_._peg_._2494

187. UTP:D-fructose-6-phosphate 1-phosphotransferase (rxn00556_c), EC 2.7.1.11
   UTP + D-fructose-6-phosphate ⇌ UDP + H+ + D-fructose-1,6-bisphosphate  (cytosol)
   Genes: 1051661_._3_._peg_._2494

188. ADP:D-fructose-6-phosphate 1-phosphotransferase (rxn04043_c), EC 2.7.1.146
   ADP + D-fructose-6-phosphate ⇌ AMP + 2 H+ + D-fructose-1,6-bisphosphate  (cytosol)
   Genes: 1051661_._3_._peg_._395

189. CTP:D-fructose-6-phosphate 1-phosphotransferase (rxn00554_c), EC 2.7.1.11
   CTP + D-fructose-6-phosphate ⇌ H+ + CDP + D-fructose-1,6-bisphosphate  (cytosol)
   Genes: 1051661_._3_._peg_._2494

190. D-mannose-6-phosphate aldose-ketose-isomerase (rxn00559_c), EC 5.3.1.8
   D-mannose-6-phosphate ⇌ D-fructose-6-phosphate  (cytosol)
   Genes: 1051661_._3_._peg_._816

191. D-glucose-6-phosphate aldose-ketose-isomerase (rxn00558_c), EC 5.3.1.9
   D-glucose-6-phosphate ⇌ D-fructose-6-phosphate  (cytosol)
   Genes: 1051661_._3_._peg_._1090

192. 12-methyl-tridecanoyl-ACP:malonyl-[acyl-carrier-protein] C-acyltransferase (decarboxylating) (rxn05429_c), EC 2.3.1.0
   Malonyl-acyl-carrierprotein- + 12-methyl-tridecanoyl-ACP → CO2 + ACP + 14-methyl-3-oxo-pentadecanoyl-ACP  (cytosol)
   Genes: 1051661_._3_._peg_._2039 and 1051661_._3_._peg_._2044

193. rxn06752 (rxn06752_c), EC 3.2.1.18
   H2O + GM2 ⇌ Neu5Ac + GA2  (cytosol)
   Genes: 1051661_._3_._peg_._606

194. rxn06394 (rxn06394_c), EC 3.2.1.18
   Neu5Ac + LacCer ⇌ H2O + GM3  (cytosol)
   Genes: 1051661_._3_._peg_._606

195. rxn03467 (rxn03467_c), EC 3.2.1.18
   H2O + GT1b ⇌ Neu5Ac + GD1b  (cytosol)
   Genes: 1051661_._3_._peg_._606

196. rxn06760 (rxn06760_c), EC 3.2.1.18
   Neu5Ac + GM1 ⇌ H2O + GD1a  (cytosol)
   Genes: 1051661_._3_._peg_._606

197. rxn03185 (rxn03185_c), EC 2.4.99.8
   CMP-N-acetylneuraminate + GD1a ⇌ CMP + H+ + GT1b  (cytosol)
   Genes: 1051661_._3_._peg_._1600

198. rxn06759 (rxn06759_c), EC 2.4.99.8
   CMP-N-acetylneuraminate + GM1 ⇌ CMP + H+ + GD1b  (cytosol)
   Genes: 1051661_._3_._peg_._1600

199. isohexadecanoyl-Diacylglycerol kinase (rxn10258_c), EC 2.7.1.107
   ATP + 1,2-Diisohexadecanoyl-sn-glycerol ⇌ ADP + 1,2-diisohexadecanoyl-sn-glycerol 3-phosphate  (cytosol)
   Genes: 1051661_._3_._peg_._1474

200. isohexadecanoyl-phosphatidate cytidylyltransferase (rxn10225_c), EC 2.7.7.41
   CTP + 1,2-diisohexadecanoyl-sn-glycerol 3-phosphate ⇌ PPi + H+ + CDP-1,2-diisohexadecanoylglycerol  (cytosol)
   Genes: 1051661_._3_._peg_._1542

201. palmitoyl-lipoteichoic acid synthesis (n=24), unlinked, D-alanine substituted (rxn10316_c)
   24 ATP + 24 D-Alanine + Palmitoyllipoteichoic acid (n=24), linked, unsubstituted → 24 PPi + 24 AMP + 48 H+ + Palmitoyllipoteichoic acid (n=24), linked, D-alanine substituted  (cytosol)
   Genes: 1051661_._3_._peg_._701

202. isohexadecanoyl-lipoteichoic acid synthesis (n=24), unlinked, D-alanine substituted (rxn10324_c)
   24 ATP + 24 D-Alanine + Isohexadecanoyllipoteichoic acid (n=24), linked, unsubstituted → 24 PPi + 24 AMP + 48 H+ + Isohexadecanoyllipoteichoic acid (n=24), linked, D-alanine substituted  (cytosol)
   Genes: 1051661_._3_._peg_._701

203. Maltodextrin glucosidase (dextrin) (rxn09989_c)
   5 H2O + Dextrin → 6 D-Glucose  (cytosol)
   Genes: 1051661_._3_._peg_._2593 or 1051661_._3_._peg_._895

204. anteisopentadecanoyl-lipoteichoic acid synthesis (n=24), linked, glucose substituted (rxn10305_c), EC 2.4.1.52
   24 UDP-glucose + Anteisopentadecanoyllipoteichoic acid (n=24), linked, unsubstituted ⇌ 24 UDP + Anteisopentadecanoyllipoteichoic acid (n=24), linked, glucose substituted  (cytosol)
   Genes: 1051661_._3_._peg_._787 or 1051661_._3_._peg_._788

205. UDPglucosamine 4-epimerase (rxn02737_c), EC 5.1.3.16
   UDP-glucosamine ⇌ UDP-galactosamine  (cytosol)
   Genes: 1051661_._3_._peg_._1927 or 1051661_._3_._peg_._573

206. Arbutin 6-phosphate glucohydrolase (rxn08025_c), EC 3.2.1.86
   H2O + Arbutin-6P ⇌ D-glucose-6-phosphate + Quinol  (cytosol)
   Genes: 1051661_._3_._peg_._1771 or 1051661_._3_._peg_._716 or 1051661_._3_._peg_._717

207. 6-phospho-beta-glucosidase (rxn09992_c)
   H2O + Salicin-6P → D-glucose-6-phosphate + Saligenin  (cytosol)
   Genes: 1051661_._3_._peg_._1771 or 1051661_._3_._peg_._716 or 1051661_._3_._peg_._717

208. ATP:erythritol 4-phosphotransferase (rxn01754_c), EC 2.7.1.27
   ATP + Phycite ⇌ ADP + D-Erythritol 4-phosphate  (cytosol)
   Genes: 1051661_._3_._peg_._2557 or 1051661_._3_._peg_._570

209. 3-Oxooctodecanoyl-ACP:malonyl-[acyl-carrier-protein] C-acyltransferase (decarboxylating) (rxn05460_c), EC 2.3.1.0
   hexadecanoyl-acp + Malonyl-acyl-carrierprotein- → CO2 + ACP + 3-Oxooctodecanoyl-ACP  (cytosol)
   Genes: 1051661_._3_._peg_._2039 and 1051661_._3_._peg_._2044

210. rxn04132 (rxn04132_c)
   H2O + 5-Hydroxyisourate → CO2 + H+ + (R)-Allantoin  (cytosol)

211. L-Lactate dehydrogenase (menaquinone) (rxn08793_c), EC 1.1.2.3
   L-Lactate + Menaquinone 8 → Pyruvate + Menaquinol 8  (cytosol)
   Genes: 1051661_._3_._peg_._1256 or 1051661_._3_._peg_._2445 or 1051661_._3_._peg_._2504 or 1051661_._3_._peg_._537

212. ATP:viomycin O-phosphotransferase (rxn02576_c), EC 2.7.1.103
   ATP + Viomycin ⇌ ADP + H+ + O-Phosphoviomycin  (cytosol)
   Genes: 1051661_._3_._peg_._1474

213. anteisopentadecanoyl-Diacylglycerol kinase (rxn10257_c), EC 2.7.1.107
   ATP + 1,2-Dianteisopentadecanoyl-sn-glycerol ⇌ ADP + 1,2-dianteisopentadecanoyl-sn-glycerol 3-phosphate  (cytosol)
   Genes: 1051661_._3_._peg_._1474

214. anteisopentadecanoyl-phosphatidate cytidylyltransferase (rxn10224_c), EC 2.7.7.41
   CTP + 1,2-dianteisopentadecanoyl-sn-glycerol 3-phosphate ⇌ PPi + H+ + CDP-1,2-dianteisopentadecanoylglycerol  (cytosol)
   Genes: 1051661_._3_._peg_._1542

215. anteisopentadecanoyl-lipoteichoic acid synthesis (n=24), unlinked, D-alanine substituted (rxn10323_c)
   24 ATP + 24 D-Alanine + Anteisopentadecanoyllipoteichoic acid (n=24), linked, unsubstituted → 24 PPi + 24 AMP + 47 H+ + Anteisopentadecanoyllipoteichoic acid (n=24), linked, D-alanine substituted  (cytosol)
   Genes: 1051661_._3_._peg_._701

216. ATP:protein-L-histidine N(pi)-phosphotransferase (rxn06197_c), EC 2.7.13.1
   ATP + Protein histidine ⇌ ADP + H+ + Protein N-pros-phosphohistidine  (cytosol)
   Genes: 1051661_._3_._peg_._207 or 1051661_._3_._peg_._2101

217. L-Serine hydro-lyase (adding homocysteine) (rxn03380_c), EC 4.2.1.22
   L-Serine + Selenohomocysteine ⇌ H2O + Selenocystathionine  (cytosol)
   Genes: 1051661_._3_._peg_._2791

218. isotetradecanoyl-lipoteichoic acid synthesis (n=24), linked, glucose substituted (rxn10303_c), EC 2.4.1.52
   24 UDP-glucose + Isotetradecanoyllipoteichoic acid (n=24), linked, unsubstituted ⇌ 24 UDP + Isotetradecanoyllipoteichoic acid (n=24), linked, glucose substituted  (cytosol)
   Genes: 1051661_._3_._peg_._787 or 1051661_._3_._peg_._788

219. rxn06750 (rxn06750_c), EC 2.4.99.8
   CMP-N-acetylneuraminate + GM2 ⇌ CMP + H+ + GD2  (cytosol)
   Genes: 1051661_._3_._peg_._1600

220. PPTT (rxn03892_c), EC 2.5.1.-, 2.5.1.33
   Isopentenyldiphosphate + pendp → PPi + H+ + all-trans-Hexaprenyl diphosphate  (cytosol)
   Genes: (1051661_._3_._peg_._2100 or 1051661_._3_._peg_._2226 or 1051661_._3_._peg_._2227) or 1051661_._3_._peg_._2225

221. trans-hexaprenyltranstransferase (rxn03891_c), EC 2.5.1.-, 2.5.1.30
   Isopentenyldiphosphate + all-trans-Hexaprenyl diphosphate → PPi + H+ + all-trans-Heptaprenyl diphosphate  (cytosol)
   Genes: (1051661_._3_._peg_._2100 or 1051661_._3_._peg_._2226 or 1051661_._3_._peg_._2227) and 1051661_._3_._peg_._2225

222. rxn12008 (rxn12008_c), EC 2.5.1.-
   Isopentenyldiphosphate + all-trans-Heptaprenyl diphosphate → PPi + H+ + Farnesylfarnesylgeraniol  (cytosol)

223. [Protein]-L-serine epimerase (rxn06870_c), EC 5.1.1.16
   Protein serine ⇌ [Protein]-D-serine  (cytosol)
   Genes: 1051661_._3_._peg_._703

224. CMP-N-acetylneuraminate:alpha-N-acetylneuraminyl-2,3-beta-D-galactoside alpha-2,8-N-acetylneuraminyltransferase (rxn06728_c), EC 2.4.99.8
   CMP-N-acetylneuraminate + alpha-N-Acetylneuraminyl-2,3-beta-D-galactosyl-R ⇌ CMP + H+ + alpha-N-Acetylneuraminyl-2,8-alpha-N-acetylneuraminyl-2,3-beta-D- galactosyl-R  (cytosol)
   Genes: 1051661_._3_._peg_._1600

225. S-Methyl-3-phospho-1-thio-D-glycerate phosphohydrolase (rxn03002_c), EC 3.1.3.14
   H2O + S-Methyl-3-phospho-1-thio-D-glycerate ⇌ Phosphate + H+ + S-Methyl-1-thio-D-glycerate  (cytosol)
   Genes: 1051661_._3_._peg_._658

226. isohexadecanoyl-lipoteichoic acid synthesis (n=24), linked, glucose substituted (rxn10306_c), EC 2.4.1.52
   24 UDP-glucose + Isohexadecanoyllipoteichoic acid (n=24), linked, unsubstituted ⇌ 24 UDP + Isohexadecanoyllipoteichoic acid (n=24), linked, glucose substituted  (cytosol)
   Genes: 1051661_._3_._peg_._787 or 1051661_._3_._peg_._788

227. Lysolecithin 2,3-acylmutase (rxn02391_c), EC 5.4.1.1
   3-Lysolecithin ⇌ 2-Lysolecithin  (cytosol)
   Genes: 1051661_._3_._peg_._863 or 1051661_._3_._peg_._954

228. Dihydrolipoamide:NAD+ oxidoreductase (rxn01241_c), EC 1.8.1.4
   NAD + Dihydrolipoamide ⇌ NADH + H+ + Lipoamide  (cytosol)
   Genes: 1051661_._3_._peg_._1390 or 1051661_._3_._peg_._1255

229. 2-oxoglutarate:[dihydrolipoyllysine-residue succinyltransferase]-lipoyllysine 2-oxidoreductase (decarboxylating, acceptor-succinylating) (rxn01243_c), EC 1.2.4.2
   2-Oxoglutarate + H+ + Lipoamide ⇌ CO2 + S-Succinyldihydrolipoamide  (cytosol)
   Genes: 1051661_._3_._peg_._456

230. diacylglycerol kinase (n-C12:0) (rxn08294_c), EC 2.7.1.107
   ATP + 1,2-Diacyl-sn-glycerol didodecanoyl ⇌ ADP + 1,2-didodecanoyl-sn-glycerol 3-phosphate  (cytosol)
   Genes: 1051661_._3_._peg_._1474

231. CDP-diacylglycerol synthetase (n-C12:0) (rxn08306_c), EC 2.7.7.41
   CTP + 1,2-didodecanoyl-sn-glycerol 3-phosphate ⇌ PPi + H+ + CDP-1,2-didodecanoylglycerol  (cytosol)
   Genes: 1051661_._3_._peg_._1542

232. 6-phospho-beta-D-glucosyl-(1->4)-D-glucose 6-phosphoglucohydrolase (rxn00608_c), EC 3.2.1.86
   H2O + cellobiose 6-phoshate → D-Glucose + D-glucose-6-phosphate  (cytosol)
   Genes: (1051661_._3_._peg_._1771 or 1051661_._3_._peg_._716 or 1051661_._3_._peg_._717) or (1051661_._3_._peg_._1771 or 1051661_._3_._peg_._716 or 1051661_._3_._peg_._717)

233. Undecaprenyl-diphospho-N-acetylmuramoyl-(N-acetylglucosamine)- (rxn03409_c), EC 6.3.1.2
   ATP + NH3 + Undecaprenyl-diphospho-N-acetylmuramoyl--N-acetylglucosamine-L-ala-D-glu-meso-2-6-diaminopimeloyl-D-ala-D-ala → ADP + Phosphate + H+ + Undecaprenyl-diphospho-N-acetylmuramoyl-(N-acetylglucosamine)-L-alanyl-D-glutaminyl-meso-2,6-diaminopimeloyl-D-alanyl-D-alanine  (cytosol)
   Genes: 1051661_._3_._peg_._1616

234. adenylate kinase (Inorganic triphosphate) (rxn10052_c)
   AMP + Triphosphate ⇌ ADP + PPi  (cytosol)
   Genes: 1051661_._3_._peg_._2390

235. rxn04133 (rxn04133_c)
   H2O + 5-Hydroxyisourate → CO2 + H+ + Allantoin  (cytosol)

236. 8-methyl-nonanoyl-ACP:malonyl-[acyl-carrier-protein] C-acyltransferase (decarboxylating) (rxn05421_c), EC 2.3.1.0
   Malonyl-acyl-carrierprotein- + 8-methyl-nonanoyl-ACP → CO2 + ACP + 10-methyl-3-oxo-undecanoyl-ACP  (cytosol)
   Genes: 1051661_._3_._peg_._2039 and 1051661_._3_._peg_._2044

237. hydrogen peroxide reductase (thioredoxin) (rxn09296_c), EC 1.11.1.-
   H2O2 + trdrd → 2 H2O + trdox  (cytosol)
   Genes: Thioredoxin or Thioredoxin

238. isotetradecanoyl-Diacylglycerol kinase (rxn10255_c), EC 2.7.1.107
   ATP + 1,2-Diisotetradecanoyl-sn-glycerol ⇌ ADP + 1,2-diisotetradecanoyl-sn-glycerol 3-phosphate  (cytosol)
   Genes: 1051661_._3_._peg_._1474

239. isotetradecanoyl-phosphatidate cytidylyltransferase (rxn10222_c), EC 2.7.7.41
   CTP + 1,2-diisotetradecanoyl-sn-glycerol 3-phosphate ⇌ PPi + H+ + CDP-1,2-diisotetradecanoylglycerol  (cytosol)
   Genes: 1051661_._3_._peg_._1542

240. S-Alkyl-L-cysteine S-oxide alkyl-sulfenate-lyase (rxn06517_c), EC 4.4.1.4
   S-Alkyl-L-cysteine S-oxide ⇌ Dehydroalanine + Alkyl sulfenate  (cytosol)
   Genes: 1051661_._3_._peg_._790

241. diacylglycerol kinase (n-C14:0) (rxn08295_c), EC 2.7.1.107
   ATP + 1,2-Diacyl-sn-glycerol ditetradecanoyl ⇌ ADP + 1,2-ditetradecanoyl-sn-glycerol 3-phosphate  (cytosol)
   Genes: 1051661_._3_._peg_._1474

242. CDP-diacylglycerol synthetase (n-C14:0) (rxn08307_c), EC 2.7.7.41
   CTP + 1,2-ditetradecanoyl-sn-glycerol 3-phosphate ⇌ PPi + H+ + CDP-1,2-ditetradecanoylglycerol  (cytosol)
   Genes: 1051661_._3_._peg_._1542

243. 2-dehydropantoate formaldehyde-lyase (3-methyl-2-oxobutanoate-forming) (rxn00905_c), EC 2.1.2.11, 4.1.2.12
   2-Dehydropantoate ⇌ Formaldehyde + 3-Methyl-2-oxobutanoate  (cytosol)
   Genes: 1051661_._3_._peg_._1717

244. formaldehyde:NAD+ oxidoreductase (mycothiol-formylating) (rxn03618_c), EC 1.2.1.-, 1.2.1.66
   NAD + Formaldehyde + Mycothiol ⇌ NADH + H+ + S-Formylmycothiol  (cytosol)
   Genes: 1051661_._3_._peg_._128

245. 10-methyl-undecanoyl-ACP:malonyl-[acyl-carrier-protein] C-acyltransferase (decarboxylating) (rxn05425_c), EC 2.3.1.0
   Malonyl-acyl-carrierprotein- + 10-methyl-undecanoyl-ACP → CO2 + ACP + 12-methyl-3-oxo-tridecanoyl-ACP  (cytosol)
   Genes: 1051661_._3_._peg_._2039 and 1051661_._3_._peg_._2044

246. diacylglycerol kinase (n-C16:1) (rxn08298_c), EC 2.7.1.107
   ATP + 1,2-Diacyl-sn-glycerol dihexadec-9-enoyl ⇌ ADP + 1,2-dihexadec-9-enoyl-sn-glycerol 3-phosphate  (cytosol)
   Genes: 1051661_._3_._peg_._1474

247. CDP-diacylglycerol synthetase (n-C16:1) (rxn08310_c), EC 2.7.7.41
   CTP + 1,2-dihexadec-9-enoyl-sn-glycerol 3-phosphate ⇌ PPi + H+ + CDP-1,2-dihexadec-9-enoylglycerol  (cytosol)
   Genes: 1051661_._3_._peg_._1542

248. stearoyl-UDP-glucosyltransferase (monoglucosyl) (rxn10282_c)
   UDP-glucose + 1,2-Diacyl-sn-glycerol dioctadecanoyl → UDP + Monoglucosyl-1,2 distearoylglycerol  (cytosol)

249. stearoyl-UDP-glucosyltransferase (diglucosyl) (rxn10273_c)
   UDP-glucose + Monoglucosyl-1,2 distearoylglycerol → UDP + Diglucosyl-1,2 distearoylglycerol  (cytosol)

250. stearoyl-lipoteichoic acid synthesis (n=24), linked, unsubstituted (rxn10291_c), EC 2.7.8.12
   24 CDPglycerol + Diglucosyl-1,2 distearoylglycerol → 24 CMP + 24 H+ + Stearoyllipoteichoic acid (n=24), linked, unsubstituted  (cytosol)

251. stearoyl-lipoteichoic acid synthesis (n=24), linked, glucose substituted (rxn10300_c), EC 2.4.1.52
   24 UDP-glucose + Stearoyllipoteichoic acid (n=24), linked, unsubstituted ⇌ 24 UDP + Stearoyllipoteichoic acid (n=24), linked, glucose substituted  (cytosol)
   Genes: 1051661_._3_._peg_._787 or 1051661_._3_._peg_._788

252. stearoyl-lipoteichoic acid synthesis (n=24), unlinked, D-alanine substituted (rxn10318_c)
   24 ATP + 24 D-Alanine + Stearoyllipoteichoic acid (n=24), linked, unsubstituted → 24 PPi + 24 AMP + 48 H+ + Stearoyllipoteichoic acid (n=24), linked, D-alanine substituted  (cytosol)
   Genes: 1051661_._3_._peg_._701

253. stearoyl-lipoteichoic acid synthesis (n=24), linked, N-acetylglucosamine substituted (rxn10309_c), EC 2.7.8.-
   24 UDP-N-acetylglucosamine + Stearoyllipoteichoic acid (n=24), linked, unsubstituted → 24 UDP + Stearoyllipoteichoic acid (n=24), linked, N-acetyl-D-glucosamine  (cytosol)

254. Lysophospholipase L1 (2-acylglycerophosphoglycerol, n-C18:0) (periplasm) (rxn08815_c), EC 3.1.1.5
   H+ + ocdca + Glycerophosphoglycerol → H2O + 1-Acyl-sn-glycero-3-phosphoglycerol octadecanoyl  (cytosol)

255. Phospholipase A2 (phosphatidylglycerol, n-C18:0) (periplasm) (rxn09163_c), EC 3.1.1.4
   H+ + ocdca + 1-Acyl-sn-glycero-3-phosphoglycerol octadecanoyl → H2O + Phosphatidylglycerol dioctadecanoyl  (cytosol)

256. stearoyl-cardiolipin synthase (rxn10336_c)
   2 Phosphatidylglycerol dioctadecanoyl → Glycerol + Stearoylcardiolipin (B. subtilis)  (cytosol)

257. 2-octaprenyl-6-methoxyphenol hydroxylase (rxn12224_c)
   O2 + 2-Octaprenyl-6-methoxyphenol → H2O + 2-Octaprenyl-6-methoxy-1,4-benzoquinone  (cytosol)

258. CDP-glycerol:poly(glycerophosphate) glycerophosphotransferase (rxn10192_c), EC 2.7.8.12
   45 CDPglycerol + N-Acetyl-beta-D-mannosaminyl-1,4-N-acetyl-D- glucosaminyldiphosphoundecaprenol → 45 CMP + 45 H+ + Prenol-45n teichoic acid  (cytosol)

259. Poly(glycerol-phosphate) alpha-glucosyltransferase (rxn10193_c), EC 2.4.1.52
   45 UDP-glucose + Prenol-45n teichoic acid ⇌ 45 UDP + Prenol-45n teichoic acid-glucose substituted  (cytosol)
   Genes: 1051661_._3_._peg_._787 or 1051661_._3_._peg_._788

260. D-alanine-poly(phosphoribitol) ligase (rxn10191_c), EC 6.1.1.13
   45 ATP + 45 D-Alanine + Prenol-45n teichoic acid → 45 PPi + 45 AMP + 90 H+ + Prenol-45n teichoic acid-alanine substituted  (cytosol)
   Genes: 1051661_._3_._peg_._698 and 1051661_._3_._peg_._699 and 1051661_._3_._peg_._701

261. 2-octaprenylphenol hydroxylase (rxn12225_c)
   O2 + 2 2-Octaprenylphenol → 2 2-Octaprenyl-6-hydroxyphenol  (cytosol)

262. Adenosine 3',5'-bisphosphate 3'-phosphohydrolase (rxn00137_c), EC 3.1.3.7
   H2O + Adenosine 3-5-bisphosphate → Phosphate + AMP  (cytosol)

263. TECA4S (rxn10197_c)
   H2O + 30 UDP-glucose + 30 UDP-N-acetyl-D-galactosamine → 30 UDP + 30 H+ + 30 UMP + tcam  (cytosol)

264. isoheptadecanoyl-UDP-glucosyltransferase (monoglucosyl) (rxn10283_c)
   UDP-glucose + 1,2-Diisoheptadecanoyl-sn-glycerol → UDP + Monoglucosyl-1,2 diisoheptadecanoylglycerol  (cytosol)

265. isoheptadecanoyl-UDP-glucosyltransferase (diglucosyl) (rxn10274_c)
   UDP-glucose + Monoglucosyl-1,2 diisoheptadecanoylglycerol → UDP + Diglucosyl-1,2 diisoheptadecanoylglycerol  (cytosol)

266. isoheptadecanoyl-lipoteichoic acid synthesis (n=24), linked, unsubstituted (rxn10292_c), EC 2.7.8.12
   24 CDPglycerol + Diglucosyl-1,2 diisoheptadecanoylglycerol → 24 CMP + 24 H+ + Isoheptadecanoyllipoteichoic acid (n=24), linked, unsubstituted  (cytosol)

267. isoheptadecanoyl-lipoteichoic acid synthesis (n=24), linked, glucose substituted (rxn10301_c), EC 2.4.1.52
   24 UDP-glucose + Isoheptadecanoyllipoteichoic acid (n=24), linked, unsubstituted ⇌ 24 UDP + Isoheptadecanoyllipoteichoic acid (n=24), linked, glucose substituted  (cytosol)
   Genes: 1051661_._3_._peg_._787 or 1051661_._3_._peg_._788

268. isoheptadecanoyl-lipoteichoic acid synthesis (n=24), unlinked, D-alanine substituted (rxn10319_c)
   24 ATP + 24 D-Alanine + Isoheptadecanoyllipoteichoic acid (n=24), linked, unsubstituted → 24 PPi + 24 AMP + 48 H+ + Isoheptadecanoyllipoteichoic acid (n=24), linked, D-alanine substituted  (cytosol)
   Genes: 1051661_._3_._peg_._701

269. isoheptadecanoyl-lipoteichoic acid synthesis (n=24), linked, N-acetylglucosamine substituted (rxn10310_c), EC 2.7.8.-
   24 UDP-N-acetylglucosamine + Isoheptadecanoyllipoteichoic acid (n=24), linked, unsubstituted → 24 UDP + Isoheptadecanoyllipoteichoic acid (n=24), linked, N-acetyl-D-glucosamine  (cytosol)

270. anteisoheptadecanoyl-UDP-glucosyltransferase (monoglucosyl) (rxn10284_c)
   UDP-glucose + 1,2-Dianteisoheptadecanoyl-sn-glycerol → UDP + Monoglucosyl-1,2 dianteisoheptadecanoylglycerol  (cytosol)

271. anteisoheptadecanoyl-UDP-glucosyltransferase (diglucosyl) (rxn10275_c)
   UDP-glucose + Monoglucosyl-1,2 dianteisoheptadecanoylglycerol → UDP + Diglucosyl-1,2 dianteisoheptadecanoylglycerol  (cytosol)

272. anteisoheptadecanoyl-lipoteichoic acid synthesis (n=24), linked, unsubstituted (rxn10293_c), EC 2.7.8.12
   24 CDPglycerol + Diglucosyl-1,2 dianteisoheptadecanoylglycerol → 24 CMP + 24 H+ + Anteisoheptadecanoyllipoteichoic acid (n=24), linked, unsubstituted  (cytosol)

273. anteisoheptadecanoyl-lipoteichoic acid synthesis (n=24), linked, glucose substituted (rxn10302_c), EC 2.4.1.52
   24 UDP-glucose + Anteisoheptadecanoyllipoteichoic acid (n=24), linked, unsubstituted ⇌ 24 UDP + Anteisoheptadecanoyllipoteichoic acid (n=24), linked, glucose substituted  (cytosol)
   Genes: 1051661_._3_._peg_._787 or 1051661_._3_._peg_._788

274. anteisoheptadecanoyl-lipoteichoic acid synthesis (n=24), unlinked, D-alanine substituted (rxn10320_c)
   24 ATP + 24 D-Alanine + Anteisoheptadecanoyllipoteichoic acid (n=24), linked, unsubstituted → 24 PPi + 24 AMP + 48 H+ + Anteisoheptadecanoyllipoteichoic acid (n=24), linked, D-alanine substituted  (cytosol)
   Genes: 1051661_._3_._peg_._701

275. anteisoheptadecanoyl-lipoteichoic acid synthesis (n=24), linked, N-acetylglucosamine substituted (rxn10311_c), EC 2.7.8.-
   24 UDP-N-acetylglucosamine + Anteisoheptadecanoyllipoteichoic acid (n=24), linked, unsubstituted → 24 UDP + Anteisoheptadecanoyllipoteichoic acid (n=24), linked, N-acetyl-D-glucosamine  (cytosol)

276. L-Serine hydro-lyase (adding homocysteine) (rxn00953_c), EC 4.2.1.22
   L-Serine + Homocysteine ⇌ H2O + Cystathionine  (cytosol)
   Genes: 1051661_._3_._peg_._2791 or 1051661_._3_._peg_._2791

277. Cystathionine L-homocysteine-lyase (deaminating) (rxn00950_c), EC 4.4.1.8
   H2O + Cystathionine → NH3 + Pyruvate + Homocysteine  (cytosol)
   Genes: 1051661_._3_._peg_._790

278. Methyltransferase (rxn11944_c), EC 2.1.1.-
   S-Adenosyl-L-methionine + Tetrahydropteroyltri-L-glutamate → S-Adenosyl-homocysteine + H+ + 5-Methyltetrahydropteroyltri-L-glutamate  (cytosol)
   Genes: 1051661_._3_._peg_._525

279. S-adenosylmethione:2-demthylmenaquinone methyltransferase (menaquinone 7) (rxn13661_c)
   S-Adenosyl-homocysteine + H+ + Menaquinone 7 → S-Adenosyl-L-methionine + 2dmmq7  (cytosol)

280. 1,4-dihydroxy-2-naphthoate octaprenyltransferase (rxn05267_c)
   NADH + CO2 + PPi + H+ + 2dmmq7 → NAD + 1-4-Dihydroxy-2-naphthoate + all-trans-Heptaprenyl diphosphate  (cytosol)

281. biotin-carboxyl-carrier-protein:carbon-dioxide ligase (ADP-forming) (rxn06672_c), EC 6.3.4.14
   ATP + H2CO3 + Holo-[carboxylase] ⇌ ADP + Phosphate + H+ + Carboxybiotin-carboxyl-carrier protein  (cytosol)
   Genes: 1051661_._3_._peg_._2036 and 1051661_._3_._peg_._2038

282. Acetyl-CoA:carbon-dioxide ligase (ADP-forming) (rxn06673_c), EC 6.4.1.2
   Acetyl-CoA + Carboxybiotin-carboxyl-carrier protein → Malonyl-CoA + Holo-[carboxylase]  (cytosol)
   Genes: 1051661_._3_._peg_._2034 and 1051661_._3_._peg_._2035

283. glycogen synthase (ADPGlc) (rxn08615_c), EC 2.4.1.21
   ADPglucose + glycogen(n-1) ⇌ ADP + Glycogen  (cytosol)
   Genes: 1051661_._3_._peg_._1945

284. 1,4-alpha-glucan-branching enzyme (rxn05740_c)
   Phosphate + Glycogen ⇌ Glucose-1-phosphate + glycogen(n-1)  (cytosol)
   Genes: 1051661_._3_._peg_._1944